One subsystem of Lactococcus lactis genome-scale model (opencobra/cobratoolbox), a genome-scale metabolic model of Lactococcus lactis: 4 reactions.

- ATP + L-glutamate -> ADP + L-gamma-glutamyl 5-phosphate in the cytoplasm. proB, no gene assigned.
- H(+) + L-gamma-glutamyl 5-phosphate + NADPH <-> L-glutamate 5-semialdehyde + NADP(+) + phosphate in the cytoplasm. proA, no gene assigned.
- L-glutamate 5-semialdehyde <-> 1-pyrroline-5-carboxylate in the cytoplasm. chem, no gene assigned.
- 1-pyrroline-5-carboxylate + H(+) + NADPH <-> L-proline + NADP(+) in the cytoplasm. proC, no gene assigned.

Subsystem: Proline metabolism